One subsystem of miBC2022_Adlercreutzia_aquisgranensis_DSM108611-draft (thh32/MiMiC2), a genome-scale metabolic model of an organism or community that the file does not name: 29 reactions and 2 genes.

- H+ + NADH + But-2-enoyl-[acyl-carrier protein] => NAD + Butyryl-ACP in the cytosol. Butyryl-[acyl-carrier protein]:malonyl-CoA C-acyltransferase(decarboxylating, oxoacyl- and enoyl-reducing) (EC 2.3.1.86), encoded by NODE_2_length_231501_cov_405.541759_181802_183490 or NODE_3_length_224018_cov_390.624977_219546_221111. KEGG R04429; MetaNetX MNXR108883.
- H+ + Butyryl-ACP + Malonyl-acyl-carrierprotein- => CO2 + 3-Oxohexanoyl-[acp] + ACP in the cytosol. butyryl-[acyl-carrier protein]:malonyl-[acyl-carrier-protein] C-acyltransferase (decarboxylating) (EC 2.3.1.86), encoded by NODE_2_length_231501_cov_405.541759_181802_183490 or NODE_3_length_224018_cov_390.624977_219546_221111. KEGG R04952; MetaNetX MNXR109245.
- NADP + D-3-Hydroxyhexanoyl-[acp] <=> H+ + NADPH + 3-Oxohexanoyl-[acp] in the cytosol. (3R)-3-Hydroxyhexanoyl-[acyl-carrier-protein]:NADP+ oxidoreductase (EC 2.3.1.86), encoded by NODE_2_length_231501_cov_405.541759_181802_183490 or NODE_3_length_224018_cov_390.624977_219546_221111. KEGG R04953; MetaNetX MNXR94952.
- H+ + NADH + (2E)-Dodecenoyl-[acp] => NAD + Dodecanoyl-ACP in the cytosol. Dodecanoyl-[acyl-carrier protein]:malonyl-CoA C-acyltransferase(decarboxylating, oxoacyl- and enoyl-reducing) (EC 2.3.1.86), encoded by NODE_2_length_231501_cov_405.541759_181802_183490 or NODE_3_length_224018_cov_390.624977_219546_221111. KEGG R04724; MetaNetX MNXR109080.
- H+ + Dodecanoyl-ACP + Malonyl-acyl-carrierprotein- => CO2 + 3-oxotetradecanoyl-acp + ACP in the cytosol. dodecanoyl-[acyl-carrier-protein]:malonyl-[acyl-carrier-protein] C-acyltransferase (decarboxylating) (EC 2.3.1.86), encoded by NODE_2_length_231501_cov_405.541759_181802_183490 or NODE_3_length_224018_cov_390.624977_219546_221111. KEGG R04726; MetaNetX MNXR109082.
- NADP + HMA <=> H+ + NADPH + 3-oxotetradecanoyl-acp in the cytosol. (3R)-3-Hydroxytetradecanoyl-[acyl-carrier-protein]:NADP+ oxidoreductase (EC 2.3.1.86), encoded by NODE_2_length_231501_cov_405.541759_181802_183490 or NODE_3_length_224018_cov_390.624977_219546_221111. KEGG R04566; MetaNetX MNXR94944.
- D-3-Hydroxyhexanoyl-[acp] <=> H2O + (2E)-Hexenoyl-[acp] in the cytosol. (3R)-3-Hydroxybutanoyl-[acyl-carrier-protein] hydro-lyase (EC 2.3.1.86), encoded by NODE_2_length_231501_cov_405.541759_181802_183490 or NODE_3_length_224018_cov_390.624977_219546_221111. KEGG R04954; MetaNetX MNXR94887.
- H+ + NADH + (2E)-Hexenoyl-[acp] => NAD + Hexanoyl-ACP in the cytosol. Hexanoyl-[acyl-carrier protein]:malonyl-CoA C-acyltransferase(decarboxylating, oxoacyl- and enoyl-reducing) (EC 2.3.1.86), encoded by NODE_2_length_231501_cov_405.541759_181802_183490 or NODE_3_length_224018_cov_390.624977_219546_221111. KEGG R04955; MetaNetX MNXR109246.
- H+ + Hexanoyl-ACP + Malonyl-acyl-carrierprotein- => CO2 + 3-oxooctanoyl-acp + ACP in the cytosol. hexanoyl-[acyl-carrier protein]:malonyl-[acyl-carrier-protein] C-acyltransferase (decarboxylating) (EC 2.3.1.86), encoded by NODE_2_length_231501_cov_405.541759_181802_183490 or NODE_3_length_224018_cov_390.624977_219546_221111. KEGG R04957; MetaNetX MNXR109248.
- NADP + (R)-3-Hydroxyoctanoyl-[acyl-carrier protein] <=> H+ + NADPH + 3-oxooctanoyl-acp in the cytosol. (3R)-3-Hydroxyoctanoyl-[acyl-carrier-protein]:NADP+ oxidoreductase (EC 2.3.1.86), encoded by NODE_2_length_231501_cov_405.541759_181802_183490 or NODE_3_length_224018_cov_390.624977_219546_221111. KEGG R04536; MetaNetX MNXR94953.
- H+ + NADPH + (2E)-Hexenoyl-[acp] => NADP + Hexanoyl-ACP in the cytosol. Hexanoyl-[acyl-carrier protein]:oxoacyl- and enoyl-reducing and thioester-hydrolysing) (EC 2.3.1.86, 2.3.1.85), encoded by NODE_2_length_231501_cov_405.541759_181802_183490 or NODE_3_length_224018_cov_390.624977_219546_221111. KEGG R04956; MetaNetX MNXR109247.
- R-3-hydroxypalmitoyl-acyl-carrierprotein- <=> H2O + (2E)-Hexadecenoyl-[acp] in the cytosol. (3R)-3-Hydroxypalmitoyl-[acyl-carrier-protein] hydro-lyase (EC 2.3.1.86), encoded by NODE_2_length_231501_cov_405.541759_181802_183490 or NODE_3_length_224018_cov_390.624977_219546_221111. KEGG R04544; MetaNetX MNXR94881.
- H+ + NADH + (2E)-Hexadecenoyl-[acp] => NAD + hexadecanoyl-acp in the cytosol. Hexadecanoyl-[acyl-carrier protein]:malonyl-CoA C-acyltransferase(decarboxylating, oxoacyl- and enoyl-reducing) (EC 2.3.1.86), encoded by NODE_2_length_231501_cov_405.541759_181802_183490 or NODE_3_length_224018_cov_390.624977_219546_221111. KEGG R04969; MetaNetX MNXR109258.
- (R)-3-Hydroxyoctanoyl-[acyl-carrier protein] => H2O + (2E)-Octenoyl-[acp] in the cytosol. (3R)-3-Hydroxybutanoyl-[acyl-carrier-protein] hydro-lyase (EC 2.3.1.86), encoded by NODE_2_length_231501_cov_405.541759_181802_183490 or NODE_3_length_224018_cov_390.624977_219546_221111. KEGG R04537; MetaNetX MNXR94888.
- H+ + NADH + (2E)-Octenoyl-[acp] => NAD + Octanoyl-ACP in the cytosol. Octanoyl-[acyl-carrier protein]:malonyl-CoA C-acyltransferase(decarboxylating, oxoacyl- and enoyl-reducing) (EC 2.3.1.86), encoded by NODE_2_length_231501_cov_405.541759_181802_183490 or NODE_3_length_224018_cov_390.624977_219546_221111. KEGG R04958; MetaNetX MNXR109249.
- H+ + Octanoyl-ACP + Malonyl-acyl-carrierprotein- => CO2 + 3-oxodecanoyl-acp + ACP in the cytosol. Octanoyl-[acyl-carrier protein]:malonyl-[acyl-carrier-protein] C-acyltransferase (decarboxylating) (EC 2.3.1.86), encoded by NODE_2_length_231501_cov_405.541759_181802_183490 or NODE_3_length_224018_cov_390.624977_219546_221111. KEGG R04960; MetaNetX MNXR109251.
- H+ + NADPH + 3-oxodecanoyl-acp => NADP + (R)-3-Hydroxydecanoyl-[acyl-carrier protein] in the cytosol. (3R)-3-Hydroxydecanoyl-[acyl-carrier-protein]:NADP+ oxidoreductase (EC 2.3.1.86), encoded by NODE_2_length_231501_cov_405.541759_181802_183490 or NODE_3_length_224018_cov_390.624977_219546_221111. KEGG R04534; MetaNetX MNXR94941.
- (R)-3-Hydroxydecanoyl-[acyl-carrier protein] <=> H2O + (2E)-Decenoyl-[acp] in the cytosol. (3R)-3-Hydroxybutanoyl-[acyl-carrier-protein] hydro-lyase (EC 2.3.1.86), encoded by NODE_2_length_231501_cov_405.541759_181802_183490 or NODE_3_length_224018_cov_390.624977_219546_221111. KEGG R04535; MetaNetX MNXR94876.
- H+ + NADH + (2E)-Decenoyl-[acp] => NAD + Decanoyl-ACP in the cytosol. Decanoyl-[acyl-carrier protein]:malonyl-CoA C-acyltransferase(decarboxylating, oxoacyl- and enoyl-reducing) (EC 2.3.1.86), encoded by NODE_2_length_231501_cov_405.541759_181802_183490 or NODE_3_length_224018_cov_390.624977_219546_221111. KEGG R04961; MetaNetX MNXR109252.
- H+ + Decanoyl-ACP + Malonyl-acyl-carrierprotein- => CO2 + 3-oxododecanoyl-acp + ACP in the cytosol. Decanoyl-[acyl-carrier protein]:malonyl-[acyl-carrier-protein] C-acyltransferase (decarboxylating) (EC 2.3.1.86), encoded by NODE_2_length_231501_cov_405.541759_181802_183490 or NODE_3_length_224018_cov_390.624977_219546_221111. KEGG R04963; MetaNetX MNXR109254.
- NADP + D-3-Hydroxydodecanoyl-[acp] <=> H+ + NADPH + 3-oxododecanoyl-acp in the cytosol. (3R)-3-Hydroxydodecanoyl-[acyl-carrier-protein]:NADP+ oxidoreductase (EC 2.3.1.86), encoded by NODE_2_length_231501_cov_405.541759_181802_183490 or NODE_3_length_224018_cov_390.624977_219546_221111. KEGG R04964; MetaNetX MNXR94942.
- H+ + NADPH + (2E)-Octenoyl-[acp] => NADP + Octanoyl-ACP in the cytosol. Octanoyl-[acyl-carrier protein]:malonyl-CoA C-acyltransferase(decarboxylating, oxoacyl- and enoyl-reducing and thioester-hydrolysing) (EC 2.3.1.86, 2.3.1.85), encoded by NODE_2_length_231501_cov_405.541759_181802_183490 or NODE_3_length_224018_cov_390.624977_219546_221111. KEGG R04959; MetaNetX MNXR109250.
- HMA <=> H2O + (2E)-Tetradecenoyl-[acp] in the cytosol. (3R)-3-Hydroxypalmitoyl-[acyl-carrier-protein] hydro-lyase (EC 2.3.1.86), encoded by NODE_2_length_231501_cov_405.541759_181802_183490 or NODE_3_length_224018_cov_390.624977_219546_221111. KEGG R04568; MetaNetX MNXR94879.
- H+ + NADH + (2E)-Tetradecenoyl-[acp] => NAD + Myristoyl-ACP in the cytosol. Tetradecanoyl-[acyl-carrier protein]:malonyl-CoA C-acyltransferase(decarboxylating, oxoacyl- and enoyl-reducing) (EC 2.3.1.86), encoded by NODE_2_length_231501_cov_405.541759_181802_183490 or NODE_3_length_224018_cov_390.624977_219546_221111. KEGG R04966; MetaNetX MNXR109255.
- H+ + Myristoyl-ACP + Malonyl-acyl-carrierprotein- => CO2 + 3-oxohexadecanoyl-acp + ACP in the cytosol. Tetradecanoyl-[acyl-carrier protein]:malonyl-[acyl-carrier-protein] C-acyltransferase (decarboxylating) (EC 2.3.1.86), encoded by NODE_2_length_231501_cov_405.541759_181802_183490 or NODE_3_length_224018_cov_390.624977_219546_221111. KEGG R04968; MetaNetX MNXR109257.
- NADP + R-3-hydroxypalmitoyl-acyl-carrierprotein- <=> H+ + NADPH + 3-oxohexadecanoyl-acp in the cytosol. (3R)-3-Hydroxypalmitoyl-[acyl-carrier-protein]:NADP+ oxidoreductase (EC 2.3.1.86), encoded by NODE_2_length_231501_cov_405.541759_181802_183490 or NODE_3_length_224018_cov_390.624977_219546_221111. KEGG R04543; MetaNetX MNXR94946.
- NADP + (R)-3-Hydroxybutanoyl-[acyl-carrier protein] <=> H+ + NADPH + Acetoacetyl-ACP in the cytosol. (3R)-3-Hydroxybutanoyl-[acyl-carrier protein]:NADP+ oxidoreductase (EC 2.3.1.86), encoded by NODE_2_length_231501_cov_405.541759_181802_183490 or NODE_3_length_224018_cov_390.624977_219546_221111. KEGG R04533; MetaNetX MNXR94951.
- H+ + Malonyl-acyl-carrierprotein- + Acetyl-ACP => CO2 + Acetoacetyl-ACP + ACP in the cytosol. Acyl-[acyl-carrier-protein]:malonyl-[acyl-carrier-protein] C-acyltransferase (decarboxylating) (EC 2.3.1.86), encoded by NODE_2_length_231501_cov_405.541759_181802_183490 or NODE_3_length_224018_cov_390.624977_219546_221111. KEGG R04355; MetaNetX MNXR100912.
- H+ + NADPH + (2E)-Dodecenoyl-[acp] => NADP + Dodecanoyl-ACP in the cytosol. Dodecanoyl-[acyl-carrier protein]: malonyl-CoA C-acyltransferase(decarboxylating, oxoacyl- and enoyl-reducing and thioester-hydrolysing) (EC 2.3.1.86, 2.3.1.85), encoded by NODE_2_length_231501_cov_405.541759_181802_183490 or NODE_3_length_224018_cov_390.624977_219546_221111. KEGG R04725; MetaNetX MNXR109081.

Genes: NODE_2_length_231501_cov_405.541759_181802_183490, NODE_3_length_224018_cov_390.624977_219546_221111

Subsystem: fatty acid elongation -- saturated